MetaCyc:L-lysine biosynthesis VI in Arabidopsis thaliana
Subsystem of Model Exported from COBRA Toolbox (emilpaulitz/PCM), a genome-scale metabolic model of Arabidopsis thaliana. It holds 7 reactions and 24 genes.

- Adenosine 5-triphosphate + Aspartate -> Adenosine 5-diphosphate + Aspartyl-4-phosphate in the chloroplast. ATP:L-aspartate 4-phosphotransferase (EC 2.7.2.4), encoded by AK-HSDH I or AK3 or AK-HSDH II or AK-LYS1 or lcl_NC_003070.9_prot_NP_174408.1_5657 or lcl_NC_003074.8_prot_NP_186851.1_223 or lcl_NC_003075.7_prot_NP_193706.2_3413 or lcl_NC_003075.7_prot_NP_974576.1_3412 or lcl_NC_003076.8_prot_NP_001078581.1_2362 or lcl_NC_003076.8_prot_NP_001330615.1_2364 or lcl_NC_003076.8_prot_NP_196832.1_2210 or lcl_NC_003076.8_prot_NP_196910.1_2363.
- Nicotinamide adenine dinucleotide phosphate + Orthophosphate + Aspartate 4-semialdehyde <-> Nicotinamide adenine dinucleotide phosphate - reduced + H+, proton + Aspartyl-4-phosphate in the chloroplast. L-Aspartate-4-semialdehyde:NADP+ oxidoreductase (phosphorylating) (EC 1.2.1.11), no gene assigned.
- alpha-Ketoglutarate, 2-Oxoglutarate + Diaminopimelate <-> H2O, water + Glutamate + H+, proton + 2,3,4,5-Tetrahydrodipicolinate in the chloroplast. LL-2,6-diaminoheptanedioate:2-oxoglutarate aminotransferase (EC 2.6.1.83), encoded by AGD2 or lcl_NC_003075.7_prot_NP_567934.1_6212.
- H2O, water + Glutamate + H+, proton + 2,3,4,5-Tetrahydrodipicolinate -> alpha-Ketoglutarate, 2-Oxoglutarate + Diaminopimelate in the chloroplast. DAP aminotransferase (EC 2.6.1.83), encoded by AGD2 or lcl_NC_003075.7_prot_NP_567934.1_6212. KEGG R07613.
- Diaminopimelate <-> meso-Diaminopimelate in the chloroplast. LL-2,6-Diaminoheptanedioate 2-epimerase (EC 5.1.1.7), encoded by AT3G53580 or lcl_NC_003074.8_prot_NP_190926.1_7570.
- H+, proton + meso-Diaminopimelate -> CO2, carbon dioxide + Lysine in the chloroplast. DAP decarboxylase (EC 4.1.1.20), encoded by AT3G14390 or AT5G11880 or lcl_NC_003074.8_prot_NP_188056.1_2652 or lcl_NC_003076.8_prot_NP_568252.1_2028. KEGG R00451.
- Pyruvate + Aspartate 4-semialdehyde -> H2O, water + H+, proton + (2S,4S)-4-Hydroxy-2,3,4,5-tetrahydrodipicolinate in the chloroplast. Tetrahydrodipicolinate synthase (EC 4.3.3.7), encoded by DHDPS2 or lcl_NC_003071.7_prot_NP_182068.1_7045 or lcl_NC_003074.8_prot_NP_191647.1_8961 or lcl_NC_003074.8_prot_NP_850730.1_8960. KEGG R10147.

Genes: AK-HSDH I, AK3, AK-HSDH II, AK-LYS1, lcl_NC_003070.9_prot_NP_174408.1_5657, lcl_NC_003074.8_prot_NP_186851.1_223, lcl_NC_003075.7_prot_NP_193706.2_3413, lcl_NC_003075.7_prot_NP_974576.1_3412, lcl_NC_003076.8_prot_NP_001078581.1_2362, lcl_NC_003076.8_prot_NP_001330615.1_2364, lcl_NC_003076.8_prot_NP_196832.1_2210, lcl_NC_003076.8_prot_NP_196910.1_2363, AT3G53580, lcl_NC_003074.8_prot_NP_190926.1_7570, AGD2, lcl_NC_003075.7_prot_NP_567934.1_6212, DHDPS2, lcl_NC_003071.7_prot_NP_182068.1_7045, lcl_NC_003074.8_prot_NP_191647.1_8961, lcl_NC_003074.8_prot_NP_850730.1_8960, AT3G14390, AT5G11880, lcl_NC_003074.8_prot_NP_188056.1_2652, lcl_NC_003076.8_prot_NP_568252.1_2028